AGORA 1.03 Fusobacterium gonidiaformans 3-1-5R: Pyrimidine catabolism
Organism: Fusobacterium gonidiaformans 3-1-5R
7 reactions and 5 genes.

reaction | equation | compartment | EC | gene rule | PMID
DCMPDA: DCMP Deaminase | dCMP + H2O + H+ ⇌ dUMP + Ammonium | cytosol | 3.5.4.12 | 469605.3.peg.1826 | -
DCYTD: Deoxycytidine Deaminase | Deoxycytidine + H2O + H+ → Deoxyuridine + Ammonium | cytosol | 3.5.4.5 | 469605.3.peg.1003 | -
DUTPDP: DUTP Diphosphatase | dUTP + H2O → dUMP + H+ + Diphosphate | cytosol | 3.6.1.-, 3.6.1.23, 3.6.1.9 | 469605.3.peg.1513 | -
UP4GH: P1,P4-Bis(5-nucleosyl)-tetraphosphate nucleotidohydrolase | H2O + P1,P4-Bis(5-uridyl) tetraphosphate; UppppU ⇌ 2 H+ + UMP + UTP | cytosol | - | 469605.3.peg.209 | -
CYTD: Cytidine Deaminase | Cytidine + H2O + H+ → Ammonium + Uridine | cytosol | 3.5.4.5 | 469605.3.peg.1003 | -
PYNP2r: Pyrimidine-Nucleoside Phosphorylase (Uracil) | phosphate + Uridine ⇌ alpha-D-Ribose 1-phosphate + uracil | cytosol | 2.4.2.2, 2.4.2.3 | 469605.3.peg.1408 | -
PYNP1r: pyrimidine nucleoside phosphorylase cytosine | cytosine + alpha-D-Ribose 1-phosphate ⇌ Cytidine + phosphate | cytosol | - | 469605.3.peg.1408 | -

Genes: 469605.3.peg.1003, 469605.3.peg.1826, 469605.3.peg.1513, 469605.3.peg.1408, 469605.3.peg.209